One subsystem of AGORA2 Staphylococcus aureus subsp aureus C160, a genome-scale metabolic model of Staphylococcus aureus subsp aureus C160, version 2.01: 19 reactions and 20 genes.

reaction | equation | compartment | EC | gene rule | PMID
Methyltransferase | 5 Methyltetrahydropteroyltri L glutamate + S-Adenosyl-L-homocysteine + H+ <=> S-Adenosyl-L-methionine + Tetrahydropteroyltri L glutamate | cytosol | 2.1.1.- | SFAG_RS09810 | -
S-adenosylhomocysteine nucleosidase reversible | S-Adenosyl-L-homocysteine + H2O <=> Adenine + S-Ribosyl-L-homocysteine | cytosol | 3.2.2.9 | SFAG_RS15740 and SFAG_RS15740 | -
S-ribosylhomocysteine cleavage enzyme | S-Ribosyl-L-homocysteine => 4,5-dihydroxy-2,3-pentanedione + L-homocysteine | cytosol | 4.4.1.21 | SFAG_RS18780 | -
Cystathionine Beta-Synthase | L-homocysteine + L-serine => L-cystathionine + H2O | cytosol | 4.2.1.22 | 585150.3.1063_5.peg or 585150.3.548_8.peg | -
Cystathionine G-Lyase | L-cystathionine + H2O => 2-Oxobutanoate + L-cysteine + Ammonium | cytosol | 4.4.1.1 | SFAG_RS10260 | -
O-succinylhomoserine lyase (elimination), reversible | H2O + O-Succinyl-L-homoserine <=> 2-Oxobutanoate + H+ + Ammonium + Succinate | cytosol | 4.2.99.9 | SFAG_RS09825 | -
O-succinylhomoserine lyase reversible | L-cysteine + O-Succinyl-L-homoserine <=> L-cystathionine + H+ + Succinate | cytosol | 4.2.99.9 | SFAG_RS09825 | -
cystathionine b-lyase | L-cystathionine + H2O => L-homocysteine + Ammonium + Pyruvate | cytosol | 4.4.1.8 | SFAG_RS09820 | -
Methionine Synthase | 5-Methyltetrahydrofolate + L-homocysteine => H+ + L-methionine + 5,6,7,8-Tetrahydrofolate | cytosol | 2.1.1.13 | - | -
Methionine Adenosyltransferase | ATP + H2O + L-methionine => S-Adenosyl-L-methionine + phosphate + Diphosphate | cytosol | 2.5.1.6 | SFAG_RS16615 | -
L-methionine-S-oxide reductase, reversible | L-Methionine Sulfoxide + Reduced thioredoxin <=> H2O + L-methionine + Oxidized thioredoxin | cytosol | 1.8.4.13, 1.8.4.14 | SFAG_RS08065 or SFAG_RS0105080 | -
cysteine synthase (Thiosulfate) | O-Acetyl-L-serine + Reduced thioredoxin + thiosulfate(2-) <=> Acetate + L-cysteine + H+ + Sulfite + Oxidized thioredoxin | cytosol | 2.5.1.47 | SFAG_RS08660 or SFAG_RS10535 | -
Cysteine Desulfhydrase | L-cysteine + H2O => Hydrogen sulfide + Ammonium + Pyruvate | cytosol | 4.4.1.1 | SFAG_RS10260 or SFAG_RS09820 | -
cysteine synthase | O-Acetyl-L-serine + Hydrogen sulfide => Acetate + L-cysteine + H+ | cytosol | 2.5.1.47 | 585150.3.1063_5.peg or 585150.3.548_8.peg | -
O-Acetyl-L-homoserine succinate-lyase (adding cysteine) | O-Acetyl-L-homoserine + L-cysteine => Acetate + L-cystathionine + H+ | cytosol | 2.5.1.48 | 585150.3.448.peg | -
5 methyltetrahydropteroyltriglutamate homocysteine S methyltransferase | 5 Methyltetrahydropteroyltri L glutamate + L-homocysteine => L-methionine + Tetrahydropteroyltri L glutamate | cytosol | 2.1.1.14 | 585150.3.445_18.peg | -
homoserine O-trans-acetylase | Acetyl-CoA + L-homoserine <=> O-Acetyl-L-homoserine + CoA | cytosol | 2.3.1.31 | 585150.3.128.peg | -
Serine acetyltransferase (EC 2.3.1.30) | Acetyl-CoA + L-serine => O-Acetyl-L-serine + CoA | cytosol | 2.3.1.30 | 585150.3.1079_1.peg or 585150.3.2393_3.peg | -
L-Serine Ammonia-Lyase Ec:4.3.1.17 | L-serine => Ammonium + Pyruvate | cytosol | 4.3.1.17 | SFAG_RS07430 and SFAG_RS07425 | -

Genes: SFAG_RS09810, SFAG_RS15740, SFAG_RS10260, SFAG_RS09820, 585150.3.1063_5.peg, 585150.3.548_8.peg, SFAG_RS08660, SFAG_RS10535, 585150.3.128.peg, SFAG_RS16615, 585150.3.448.peg, SFAG_RS08065, SFAG_RS0105080, 585150.3.445_18.peg, SFAG_RS18780, 585150.3.1079_1.peg, 585150.3.2393_3.peg, SFAG_RS09825, SFAG_RS07430, SFAG_RS07425

Subsystem: Methionine and cysteine metabolism